4 hydroxyphenylacetate catabolism in Staphylococcus pettenkoferi FDAARGOS 288
Subsystem of EMBL GEMs Staphylococcus pettenkoferi FDAARGOS 288, a genome-scale metabolic model of Staphylococcus pettenkoferi FDAARGOS 288. It holds 4 reactions and 1 gene.
The model file names no subsystems; reactions are grouped by the subsystem or pathway that their identifiers have in BiGG, VMH, KEGG or MetaCyc, so a group may be only a fragment of its pathway.

reaction | equation | compartment | EC | gene rule | PMID
4HOXPACMOF: 4 hydroxyphenylacetate 3 monooxygenase FADH2 | FADH2 + O2 + 4-Hydroxyphenylacetate → FAD + H2O + 3-4-Dihydroxyphenylacetate | cytosol | 1.14.14.9 | - | -
DHPDO: 3 4 dihydroxyphenylacetate 2 3 dioxygenase | O2 + 3-4-Dihydroxyphenylacetate → H+ + 2-Hydroxy-5-carboxymethylmuconate-Semialdehyde | cytosol | 1.13.11.15 | - | -
CMHMI: 5 carboxymethyl 2 hydroxymuconate delta isomerase | 5-Carboxymethyl-2-hydroxymuconate → 5-Carboxy-2-oxohept-3-enedioate | cytosol | 5.3.3.10 | - | -
OPTCCL: 5 carboxy 2 oxohept 3 enedioate decarboxylation | H+ + 5-Carboxy-2-oxohept-3-enedioate → CO2 + 2-Hydroxyhepta-2-4-dienedioate | cytosol | - | WP_002472266.1 | -